One subsystem of blankName (QuantitativeBiology/ai-hackathon-humangem), a genome-scale metabolic model of Homo sapiens: 51 reactions and 27 genes.

1. MAR00859, EC 2.4.1.206
   LacCer pool + UDP-N-acetylglucosamine -> H+ + lc3Cer + UDP  (cytosol)
   Genes: B3GNT5

2. MAR00860, EC 2.4.1.86
   lc3Cer + UDP-galactose -> H+ + lc4Cer + UDP  (cytosol)
   Genes: B3GALT2 or B3GALT1 or B3GALT5

3. MAR00861, EC 2.4.99.6
   CMP-N-acetylneuraminate + lc4Cer -> 3-isoLM1 + CMP  (cytosol)
   Genes: ST3GAL4 or ST3GAL3

4. MAR00862, EC 2.4.1.65
   3-isoLM1 + GDP-L-fucose -> fuc-3-isoLM1 + GDP + H+  (cytosol)
   Genes: FUT5 or FUT6 or FUT3

5. MAR00863, EC 2.4.1.65
   GDP-L-fucose + lc4Cer -> fuc-Lc4Cer + GDP + H+  (cytosol)
   Genes: FUT5 or FUT6 or FUT3

6. MAR00864, EC 2.4.1.69
   GDP-L-fucose + lc4Cer -> GDP + H+ + IV2Fuc-Lc4Cer  (cytosol)
   Genes: FUT1 or FUT2

7. MAR00867, EC 2.4.1.40
   IV2Fuc-Lc4Cer + UDP-N-acetyl-D-galactosamine -> H+ + type I A glycolipid + UDP  (cytosol)
   Genes: ABO

8. MAR00870, EC 2.4.1.65
   GDP-L-fucose + type I A glycolipid -> fucacgalfucgalacglcgalgluside heparan sulfate + GDP + H+  (cytosol)
   Genes: FUT5 or FUT6 or FUT3

9. MAR00868, EC 2.4.1.37
   IV2Fuc-Lc4Cer + UDP-galactose -> H+ + type I B glycolipid + UDP  (cytosol)
   Genes: ABO

10. MAR00873, EC 2.4.1.65
   G00040 + GDP + H+ <-> GDP-L-fucose + type I B glycolipid  (cytosol)
   Genes: FUT5 or FUT6 or FUT3

11. Galactoside alpha-1,2-L-fucosyltransferase, EC 2.4.1.69
   G00038 + GDP-L-fucose -> GDP + H+ + type I B glycolipid  (cytosol)
   Genes: FUT1 or FUT2

12. MAR00871, EC 2.4.1.65
   GDP-L-fucose + IV2Fuc-Lc4Cer -> GDP + H+ + IV2Fuc,III4Fuc-Lc4Cer  (cytosol)
   Genes: FUT5 or FUT6 or FUT3

13. MAR00878, EC 2.4.1.152, 2.4.1.-
   GDP-L-fucose + sialyl-3-paragloboside -> GDP + H+ + IV3NeuAc,III3Fuc-nLc4Cer  (cytosol)
   Genes: FUT9 or FUT7 or FUT4

14. MAR00880, EC 2.4.1.69
   GDP-L-fucose + nLc5Cer(G00051) -> GDP + H+ + type II B antigen  (cytosol)
   Genes: FUT1 or FUT2

15. MAR00882, EC 2.4.1.152, 2.4.1.-
   GDP-L-fucose + IV2Fuc-nLc4Cer -> GDP + H+ + III3,IV2Fuc-nLc4Cer  (cytosol)
   Genes: FUT9 or FUT7 or FUT4

16. MAR00883, EC 2.4.1.69
   GDP-L-fucose + paragloboside -> GDP + H+ + IV2Fuc-nLc4Cer  (cytosol)
   Genes: FUT1 or FUT2

17. MAR00881, EC 2.4.1.37
   IV2Fuc-nLc4Cer + UDP-galactose -> H+ + type II B antigen + UDP  (cytosol)
   Genes: ABO

18. MAR00884, EC 2.4.1.40
   IV2Fuc-nLc4Cer + UDP-N-acetyl-D-galactosamine -> H+ + type II A antigen + UDP  (cytosol)
   Genes: ABO

19. MAR00885, EC 2.4.1.-
   type II A antigen + UDP-galactose -> G00057 + H+ + UDP  (cytosol)

20. MAR00886, EC 2.4.1.69
   G00057 + GDP-L-fucose -> GDP + H+ + type III H glycolipid  (cytosol)
   Genes: FUT1 or FUT2

21. MAR00887, EC 2.4.1.40
   type III H glycolipid + UDP-N-acetyl-D-galactosamine -> H+ + type III A glycolipid + UDP  (cytosol)
   Genes: ABO

22. MAR00888, EC 2.4.1.152, 2.4.1.65, 2.4.1.-
   GDP-L-fucose + paragloboside -> GDP + H+ + III3Fuc-nLc4Cer  (cytosol)
   Genes: FUT5 or FUT6 or FUT3 or FUT9 or FUT4

23. MAR00893, EC 2.4.1.152, 2.4.1.65, 2.4.1.-
   GDP-L-fucose + nLc8Cer -> G00084 + GDP + H+  (cytosol)
   Genes: FUT5 or FUT6 or FUT3 or FUT9 or FUT4

24. MAR00894, EC 2.4.1.152, 2.4.1.65, 2.4.1.-
   G00084 + GDP-L-fucose -> G00085 + GDP + H+  (cytosol)
   Genes: FUT5 or FUT6 or FUT3 or FUT9 or FUT4

25. MAR00895, EC 2.4.1.152, 2.4.1.65, 2.4.1.-
   G00085 + GDP-L-fucose -> G00086 + GDP + H+  (cytosol)
   Genes: FUT5 or FUT6 or FUT3 or FUT9 or FUT4

26. MAR00896, EC 2.4.1.152, 2.4.1.65, 2.4.1.-
   GDP-L-fucose + nLc6Cer -> GDP + H+ + V3Fuc-nLc6Cer  (cytosol)
   Genes: FUT5 or FUT6 or FUT3 or FUT9 or FUT4

27. MAR00897, EC 2.4.1.152, 2.4.1.65, 2.4.1.-
   GDP-L-fucose + V3Fuc-nLc6Cer -> GDP + H+ + V3Fuc,III3Fuc-nLc6Cer  (cytosol)
   Genes: FUT5 or FUT6 or FUT3 or FUT9 or FUT4

28. MAR00898, EC 2.4.1.69
   GDP-L-fucose + nLc6Cer -> GDP + H+ + VI2Fuc-nLc6  (cytosol)
   Genes: FUT1 or FUT2

29. MAR00899, EC 2.4.1.152, 2.4.1.65, 2.4.1.-
   GDP-L-fucose + VI2Fuc-nLc6 -> G00081 + GDP + H+  (cytosol)
   Genes: FUT5 or FUT6 or FUT3 or FUT9 or FUT4

30. MAR00900, EC 2.4.1.152, 2.4.1.65, 2.4.1.-
   G00081 + GDP-L-fucose -> G00082 + GDP + H+  (cytosol)
   Genes: FUT5 or FUT6 or FUT3 or FUT9 or FUT4

31. MAR00901, EC 2.4.1.37
   UDP-galactose + VI2Fuc-nLc6 -> G00083 + H+ + UDP  (cytosol)
   Genes: ABO

32. MAR00902, EC 2.4.1.40
   UDP-N-acetyl-D-galactosamine + VI2Fuc-nLc6 -> G00072 + H+ + UDP  (cytosol)
   Genes: ABO

33. MAR00903, EC 2.4.1.-
   G00072 + UDP-galactose -> G00073 + H+ + UDP  (cytosol)

34. MAR00904, EC 2.4.1.69
   G00073 + GDP-L-fucose -> G00074 + GDP + H+  (cytosol)
   Genes: FUT1 or FUT2

35. MAR00905, EC 2.4.1.40
   G00074 + UDP-N-acetyl-D-galactosamine -> H+ + type IIIAb + UDP  (cytosol)
   Genes: ABO

36. MAR00908, EC 2.4.1.69
   GDP-L-fucose + iso-nLc8Cer -> GDP + H+ + monofucosyllactoisooctaosylceramide  (cytosol)
   Genes: FUT1 or FUT2

37. MAR00909, EC 2.4.1.69
   GDP-L-fucose + monofucosyllactoisooctaosylceramide -> G00079 + GDP + H+  (cytosol)
   Genes: FUT1 or FUT2

38. MAR00911, EC 2.4.1.152, 2.4.1.65, 2.4.1.-
   GDP-L-fucose + nLc6Cer -> GDP + H+ + III3Fuc-nLc6Cer  (cytosol)
   Genes: FUT5 or FUT6 or FUT3 or FUT9 or FUT4

39. MAR00865, EC 2.4.1.87
   lc4Cer + UDP-galactose -> G00038 + H+ + UDP  (cytosol)
   Genes: GBGT1

40. MAR00875, EC 2.4.1.-
   lc3Cer + UDP-galactose -> H+ + paragloboside + UDP  (cytosol)
   Genes: B4GALT1 or B4GALT2 or B4GALT4 or B4GALT3

41. MAR00876, EC 2.4.99.10
   CMP-N-acetylneuraminate + paragloboside -> CMP + H+ + sialyl-3-paragloboside  (cytosol)
   Genes: ST3GAL6

42. MAR00877, EC 2.4.99.8
   CMP-N-acetylneuraminate + sialyl-3-paragloboside -> 3,8-LD1 + CMP + H+  (cytosol)
   Genes: ST8SIA1

43. MAR00879, EC 2.4.1.87
   paragloboside + UDP-galactose -> H+ + nLc5Cer(G00051) + UDP  (cytosol)
   Genes: GBGT1

44. MAR00889, EC 2.4.1.149, 2.4.1.-
   paragloboside + UDP-N-acetylglucosamine -> H+ + nLc5Cer + UDP  (cytosol)
   Genes: B3GNT2 or B4GAT1 or B3GNT4 or B3GNT3

45. MAR00890, EC 2.4.1.-
   nLc5Cer + UDP-galactose -> H+ + nLc6Cer + UDP  (cytosol)
   Genes: B4GALT1 or B4GALT2 or B4GALT4 or B4GALT3

46. MAR00891, EC 2.4.1.149, 2.4.1.-
   nLc6Cer + UDP-N-acetylglucosamine -> H+ + nLc7Cer + UDP  (cytosol)
   Genes: B3GNT2 or B4GAT1 or B3GNT4 or B3GNT3

47. MAR00892, EC 2.4.1.-
   nLc7Cer + UDP-galactose -> H+ + nLc8Cer + UDP  (cytosol)
   Genes: B3GNT3

48. MAR00906, EC 2.4.1.150
   nLc6Cer + UDP-N-acetylglucosamine -> G00077 + H+ + UDP  (cytosol)
   Genes: GCNT2

49. MAR00907, EC 2.4.1.-
   G00077 + UDP-galactose -> H+ + iso-nLc8Cer + UDP  (cytosol)

50. MAR00910, EC 2.4.99.10
   CMP-N-acetylneuraminate + nLc6Cer -> CMP + H+ + VI3NeuAc-nLc6Cer  (cytosol)
   Genes: ST3GAL6

51. UDP-alpha-D-galactose:sphingosine 1-beta-galactosyltransferase, EC 2.4.1.23
   sphingosine + UDP-galactose <-> H+ + psychosine + UDP  (cytosol)

Genes: B3GNT5, B3GALT2, B3GALT1, B3GALT5, ST3GAL4, ST3GAL3, FUT5, FUT6, FUT3, FUT1, FUT2, GBGT1, ABO, B4GALT1, B4GALT2, B4GALT4, B4GALT3, ST3GAL6, ST8SIA1, FUT9, FUT7, FUT4, B3GNT2, B4GAT1, B3GNT4, B3GNT3, GCNT2

Subsystem: Glycosphingolipid biosynthesis-lacto and neolacto series